De Novo Triacylglycerol Biosynthesis TG(14:0/24:1(15Z)/20:3(8Z,11Z,14Z)) (SMP0159143)

Organism: Bos taurus
Category: Metabolite Pathway / Metabolic
Propagated by homology from SMP0032522

Description
A triglyceride (TG, triacylglycerol, TAG, or triacylglyceride) is an ester derived from glycerol and three fatty acids. Triglycerides are the main constituents of body fat in humans and other animals, as well as vegetable fat. They are also present in the blood to enable the bidirectional transference of adipose fat and blood glucose from the liver, and are a major component of human skin oils. (Wikipedia) De novo biosynthesis of triglycerides is also known as the phosphatidic acid pathway, and it is mainly associated with the liver and adipose tissue. All membrane-localized enzymes are coloured dark green in the image. First, dihydroxyacetone phosphate (or glycerone phosphate) from glycolysis is used by the cytosolic enzyme glycerol-3-phosphate dehydrogenase [NAD(+)] to synthesize sn-glycerol 3-phosphate. Second, the mitochondrial outer membrane enzyme glycerol-3-phosphate acyltransferase esterifies an acyl-group to the sn-1 position of sn-glycerol 3-phosphate to form 1-acyl-sn-glycerol 3-phosphate (lysophosphatidic acid or LPA). The next three steps are localized to the endoplasmic reticulum membrane. The enzyme 1-acyl-sn-glycerol-3-phosphate acyltransferase converts LPA into phosphatidic acid (1,2-diacyl-sn-glycerol 3-phosphate) by esterifying an acyl-group to the sn-2 position of the glycerol backbone. Next, magnesium-dependent phosphatidate phosphatase catalyzes the conversion of phosphatidic acid into diacylglycerol. Last, the enzyme diacylglycerol O-acyltransferase synthesizes triacylglycerol from diacylglycerol and a fatty acyl-CoA.

Proteins
Glycerol-3-phosphate dehydrogenase [NAD(+)], cytoplasmic (GPD1, Q5EA88)

Metabolites
Coenzyme A; DG(14:0/24:1(15Z)/0:0); Dihomo-γ-Linolenoyl-CoA; Dihydroxyacetone phosphate; Glycerol 3-phosphate; Hydrogen Ion; LysoPA(14:0/0:0); NAD; NADH; Nervonoyl-CoA; PA(14:0/24:1(15Z)); Phosphate; Tetradecanoyl-CoA ; TG(14:0/24:1(15Z)/20:3(8Z,11Z,14Z)); Water

Reactions among these elements
1. Dihydroxyacetone phosphate + NADH => Glycerol 3-phosphate + NAD; catalyst: Glycerol-3-phosphate dehydrogenase [NAD(+)], cytoplasmic (GPD1)
2. Tetradecanoyl-CoA  + Glycerol 3-phosphate => Coenzyme A + LysoPA(14:0/0:0); catalyst: Glycerol-3-phosphate acyltransferase (GNPAT), glycerol-3-phosphate acyltransferase
3. LysoPA(14:0/0:0) + Nervonoyl-CoA => Coenzyme A + PA(14:0/24:1(15Z)); catalyst: 1-Acyl-sn-glycerol-3-phosphate acyltransferase (AGPAT1)
4. PA(14:0/24:1(15Z)) + Water => DG(14:0/24:1(15Z)/0:0) + Phosphate; catalyst: Phosphatidate phosphatase
5. DG(14:0/24:1(15Z)/0:0) + Dihomo-γ-Linolenoyl-CoA => TG(14:0/24:1(15Z)/20:3(8Z,11Z,14Z)) + Coenzyme A; catalyst: Diacylglycerol O-acyltransferase

References
PMID 16305752, PMID 16276094, PMID 11860120, PMID 19393038, PMID 11827942, PMID 12077321